1357994.3 (emmamglass/Bacterial_Pathogens_GENRE_Database): Nicotinate and nicotinamide metabolism
Organism: Campylobacter jejuni subsp. jejuni 00-2425
11 reactions and 11 genes.
The model file names no subsystems; reactions are grouped by the subsystem or pathway that their identifiers have in BiGG, VMH, KEGG or MetaCyc, so a group may be only a fragment of its pathway.
Gene identifiers with a prefix, such as cje:Cj0641, appear to be sequence matches in KEGG and can belong to other species.

1. Rxnbwi-19.X, EC 2.7.1.23
   ATP + NAD ⇌ NADP + ADP + H+  (cytosol)
   Genes: cje:Cj0641

2. Nicotinamide ribonucleotide phosphohydrolase, EC 3.1.3.5
   H2O + Nicotinamide ribonucleotide ⇌ N-Ribosylnicotinamide + Phosphate  (cytosol)
   Genes: cje:Cj0293

3. N-ribosylnicotinamide ribohydrolase, EC 3.2.2.-, 3.2.2.1
   H2O + N-Ribosylnicotinamide → Nicotinamide + beta-D-Ribofuranose + H+  (cytosol)
   Genes: cln:UPTC3659_1553

4. Nicotinamidase, EC 3.5.1.19, 3.5.1.4
   H2O + Nicotinamide ⇌ NH3 + Niacin  (cytosol)
   Genes: cpel:CPEL_0209

5. Nicotinate Phosphoribosyltransferase, EC 2.4.2.11
   PPi + Nicotinate ribonucleotide ⇌ Niacin + PRPP  (cytosol)
   Genes: aaxa:NCTC10138_01451 or cje:Cj0230c

6. Quinolinate Synthase, EC 2.5.1.72
   Iminoaspartate + Glycerone-phosphate → Quinolinate + 2 H2O + Phosphate + H+  (cytosol)
   Genes: saga:M5M_19155

7. Nicotinamide-D-ribonucleotide amidohydrolase, EC 3.5.1.42
   H2O + Nicotinamide ribonucleotide ⇌ NH3 + Nicotinate ribonucleotide  (cytosol)
   Genes: cji:CJSA_1005

8. Nicotinate D-ribonucleotide phosphohydrolase, EC 3.1.3.5
   Nicotinate ribonucleotide + H2O → Nicotinate D-ribonucleoside + Phosphate  (cytosol)
   Genes: cje:Cj0293

9. Atp:Nicotinamide-Nucleotide Adenylyltransferase, Nucleus, EC 2.7.7.1, 2.7.7.18
   ATP + Nicotinate ribonucleotide → Deamido-NAD + PPi  (cytosol)
   Genes: cje:Cj1404 or ccv:CCV52592_1250

10. Nad(+) Synthetase, EC 6.3.1.5, 6.3.5.1
   ATP + NH3 + Deamido-NAD → NAD + PPi + AMP + 2 H+  (cytosol)
   Genes: cje:Cj0810

11. Atp:Nicotinamide-Nucleotide Adenylyltransferase, Nucleus, EC 2.7.7.1, 2.7.7.18
   ATP + Nicotinamide ribonucleotide ⇌ NAD + PPi  (cytosol)
   Genes: cje:Cj1404 or ccv:CCV52592_1250

Genes: cje:Cj0641, cje:Cj0293, saga:M5M_19155, cln:UPTC3659_1553, aaxa:NCTC10138_01451, cje:Cj0230c, cji:CJSA_1005, cje:Cj1404, ccv:CCV52592_1250, cje:Cj0810, cpel:CPEL_0209